One subsystem of reduced_model_ZeLa_P2_Bio146 (LewisLabUCSD/iCHO3K), a genome-scale metabolic model of an organism or community that the file does not name: 34 reactions and 36 genes.

1. acgagbside hs intracellular transport
   alpha galnac globoside [cytosol] <-> alpha galnac globoside [Golgi apparatus]

2. acetate transport, Golgi apparatus
   acetate [cytosol] <-> acetate [Golgi apparatus]
   Genes: Slc16a13

3. CDP-ribitol transport
   cdp-ribitol [cytosol] -> cdp-ribitol [Golgi apparatus]
   Genes: Slc38a2 or Slc7a2 or Slc6a14 or Slc7a1 or Slc38a1 or Slc38a4 or Slc7a3 or (Slc6a19 and Cltrn) or (Slc6a19 and Ace2)

4. CDP intracellular transport
   cdp c9h12n3o11p2 [cytosol] <-> CDP [Golgi apparatus]
   Genes: Slc38a5 or Slc38a3

5. ceramide transport protein
   n-acylsphingosine [cytosol] <-> n-acylsphingosine [Golgi apparatus]
   Genes: Cert1

6. ceramide transport protein
   d-glucosyl-n-acylsphingosine [cytosol] <-> d-glucosyl-n-acylsphingosine [Golgi apparatus]
   Genes: Cert1

7. CMP-Sia Golgi transport via CMP antiport
   cmp c9h12n3o8p [Golgi apparatus] + cmp-n-acetylneuraminate [cytosol] <-> cmp-n-acetylneuraminate [Golgi apparatus] + cmp c9h12n3o8p [cytosol]
   Genes: Slc35a1

8. CO2 Golgi transport
   co2 [cytosol] <-> co2 [Golgi apparatus]

9. digalside hs intracellular transport
   digalactosylceramide [cytosol] <-> digalactosylceramide [Golgi apparatus]

10. blood group intracellular transport
   (gal)4 (glc)1 (glcnac)3 (lfuc)3 (cer)1 (13 - 14) [Golgi apparatus] <-> (gal)4 (glc)1 (glcnac)3 (lfuc)3 (cer)1 (13 - 14) [cytosol]

11. galacglcgalgbside hs intracellular transport
   gal-glcnac-gal globoside [cytosol] <-> gal-glcnac-gal globoside [Golgi apparatus]

12. glucose transport, Golgi apparatus
   d-glucose [cytosol] <-> d-glucose [Golgi apparatus]
   Genes: Slc2a1 or Slc50a1

13. H2O transport, Golgi apparatus
   h2o [cytosol] <-> h2o [Golgi apparatus]

14. HMR_6578
   atp c10h12n5o13p3 [Golgi apparatus] <-> atp c10h12n5o13p3 [cytosol]
   Genes: Arcn1 or Cope or Copa or Copb1 or Copg2 or Copg1 or Copb2

15. HMR_7743
   H+ [cytosol] + gdp c10h12n5o11p2 [cytosol] <-> H+ [Golgi apparatus] + gdp c10h12n5o11p2 [Golgi apparatus]
   Genes: Kpna6 or Xpo7 or Xpo6

16. proton diffusion (Golgi)
   H+ [Golgi apparatus] <-> H+ [cytosol]

17. 3'-Phosphoadenylyl sufate Golgi transport
   3'-phosphoadenosine 5'-phosphosulfate; (2r,3s,4r,5r)-5-(6-amino-9h-purin-9-yl)-4-hydroxy-2-({[(sulfonatooxy)phosphinato]oxy}methyl)oxolan-3-yl phosphate [cytosol] <-> 3'-phosphoadenosine 5'-phosphosulfate; (2r,3s,4r,5r)-5-(6-amino-9h-purin-9-yl)-4-hydroxy-2-({[(sulfonatooxy)phosphinato]oxy}methyl)oxolan-3-yl phosphate [Golgi apparatus]
   Genes: Slc35b2

18. adenosine 3',5'-bisphosphate Golgi transport
   adenosine 3',5'-bismonophosphate [Golgi apparatus] -> adenosine 3',5'-bismonophosphate [cytosol]

19. phosphate transport, Golgi apparatus
   phosphate [Golgi apparatus] -> phosphate [cytosol]

20. SameRxns108
   1-phosphatidyl-1d-myo-inositol(1-) [Golgi apparatus] <-> 1-phosphatidyl-1d-myo-inositol(1-) [cytosol]

21. SameRxns109
   phosphatidylinositol 4,5-bisphosphate [Golgi apparatus] <-> phosphatidylinositol 4,5-bisphosphate [cytosol]

22. SameRxns148
   trihexosyl ceramide [cytosol] <-> trihexosyl ceramide [Golgi apparatus]

23. SameRxns149
   gd3 [cytosol] <-> gd3 [Golgi apparatus]

24. SameRxns165
   atp c10h12n5o13p3 [Golgi apparatus] <-> atp c10h12n5o13p3 [extracellular space]

25. Ser/Thr transport (from golgi to lysosome)
   protein-linked serine or threonine residue (o-glycosylation site) [Golgi apparatus] <-> protein-linked serine or threonine residue (o-glycosylation site) [lysosome]

26. Xyl-L-Ser (protein) transport from endoplasmic reticulum to Golgi apparatus
   xyl-l-ser (protein) [endoplasmic reticulum] -> xyl-l-ser (protein) [Golgi apparatus]

27. cholesterol efflux (ATP depedent), golgi
   atp c10h12n5o13p3 [cytosol] + h2o [cytosol] + chsterol c [Golgi apparatus] -> H+ [cytosol] + phosphate [cytosol] + adp c10h12n5o10p2 [cytosol] + chsterol c [cytosol]
   Genes: Abca1

28. HMR 1916
   chsterol c [cytosol] <-> chsterol c [Golgi apparatus]
   Genes: Npc1 or Npc2

29. GDPFuc Golgi transport via GMP antiport
   gdp-l-fucose [cytosol] + gmp c10h12n5o8p [Golgi apparatus] <-> gdp-l-fucose [Golgi apparatus] + gmp c10h12n5o8p [cytosol]
   Genes: Slc35c1

30. GMP transport (Golgi)
   gmp c10h12n5o8p [cytosol] <-> gmp c10h12n5o8p [Golgi apparatus]

31. UDP-Gal Golgi transport via CMP antiport
   udpgalactose [cytosol] + ump c9h11n2o9p [Golgi apparatus] <-> ump c9h11n2o9p [cytosol] + udpgalactose [Golgi apparatus]
   Genes: Slc35a2

32. UDPGlcA Golgi transport via UMP antiport
   ump c9h11n2o9p [cytosol] + udp-d-glucuronate [Golgi apparatus] <-> udp-d-glucuronate [cytosol] + ump c9h11n2o9p [Golgi apparatus]

33. UDP-GalNAc Golgi transport via CMP antiport
   udp-n-acetyl-d-galactosamine [cytosol] + ump c9h11n2o9p [Golgi apparatus] <-> ump c9h11n2o9p [cytosol] + udp-n-acetyl-d-galactosamine [Golgi apparatus]
   Genes: Slc35a2

34. UDP-GlcNAc Golgi transport via CMP antiport
   udp-n-acetyl-d-glucosamine [cytosol] + ump c9h11n2o9p [Golgi apparatus] <-> ump c9h11n2o9p [cytosol] + udp-n-acetyl-d-glucosamine [Golgi apparatus]
   Genes: Slc35a3 or Slc35b4 or Slc35d2

Subsystem: TRANSPORT, GOLGI APPARATUS